Prevotella_corporis_DSM_18810 (opencobra/cobratoolbox): Valine, leucine, and isoleucine metabolism
Organism: Prevotella corporis DSM 18810 = JCM 8529
9 reactions and 2 genes.

1. isoleucine transaminase (ILETA), EC 2.6.1.42
   2-Oxoglutarate + L-isoleucine <=> L-glutamate(1-) + 3-methyl-2-oxopentanoate  (cytosol)
   Genes: g.207237.CDS.192

2. 2-oxoisovalerate dehydrogenase (acylating; 3-methyl-2-oxopentanoate) (OIVD3), EC 1.2.1, 1.2.1.25
   CoA + NAD+ + 3-methyl-2-oxopentanoate => 2-methylbutanoyl-CoA(4-) + NADH + CO2  (cytosol)
   Genes: unknown gene

3. leucine transaminase (LEUTA), EC 2.6.1.42, 2.6.1.6, 2.6.1.67
   2-Oxoglutarate + L-leucine <=> L-glutamate(1-) + 4-methyl-2-oxopentanoate  (cytosol)
   Genes: g.207237.CDS.192

4. 2-oxoisovalerate dehydrogenase (acylating; 4-methyl-2-oxopentaoate) (OIVD1r), EC 1.2.1, 1.2.1.25
   CoA + NAD+ + 4-methyl-2-oxopentanoate <=> NADH + CO2 + Isovaleryl-CoA  (cytosol)
   Genes: unknown gene

5. valine transaminase (VALTA), EC 2.6.1.42, 2.6.1.6
   2-Oxoglutarate + L-valine <=> L-glutamate(1-) + 3-methyl-2-oxobutanoate  (cytosol)
   Genes: g.207237.CDS.192

6. 2-oxoisovalerate dehydrogenase (acylating; 3-methyl-2-oxobutanoate) (OIVD2), EC 1.2.1.25
   3-methyl-2-oxobutanoate + CoA + NAD+ => NADH + CO2 + isobutyryl-CoA(4-)  (cytosol)

7. Leucine oxidation by gut bacteria (LEUO)
   2 H2O + 3 L-leucine => 3 Ammonium + CO2 + 2 Isocaproate + Isovalerate, 3-Methylbutanoate  (cytosol)

8. Methylmalonyl-CoA decarboxylase (MMCD), EC 4.1.1.41, 4.1.1.9
   H+ + (S)-methylmalonyl-CoA(5-) => CO2 + Propanoyl-CoA  (cytosol)
   Genes: g.207237.CDS.2250

9. Valine oxidation by gut bacteria (VALO)
   4 H2O + 5 L-valine => H+ + 5 Ammonium + CO2 + 6 Isobutyrate, 2-Methylpropanoate  (cytosol)

Genes: g.207237.CDS.192, g.207237.CDS.2250